One subsystem of Generic genome-scale metabolic model of Homo sapiens (QuantitativeBiology/ai-hackathon-humangem), a genome-scale metabolic model of Homo sapiens: 36 reactions and 43 genes.

1. Isocitrate:NADP+ oxidoreductase (decarboxylating), EC 1.1.1.42
   isocitrate + NADP+ <=> AKG + CO2 + NADPH  (peroxisome)
   Genes: IDH1
   Evidence: PMID 15173171, 10521434

2. Nicotinate-Nucleotide Adenylyltransferase, Mitochondrial, EC 2.7.7.18
   ATP + H+ + nicotinate ribonucleotide => deamido-NAD + PPi  (mitochondria)
   Genes: NMNAT3
   Evidence: PMID 12574164

3. NADH:ferricytochrome-b5 oxidoreductase, EC 1.6.2.2
   2 ferricytochrome B5 + NADH <=> 2 ferrocytochrome B5 + H+ + NAD+  (cytosol)
   Genes: CYB5R4 or CYB5R3 or CYB5R1 or CYB5R2 or CYB5R5
   Evidence: PMID 2500149, 6841358, 7294831, 8143727

4. 3-Hydroxyanthranilate:oxygen 3,4-oxidoreductase (decyclizing), EC 1.13.11.6
   3-hydroxyanthranilate + O2 => 2-amino-3-carboxymuconate semialdehyde + H+  (cytosol)
   Genes: HAAO
   Evidence: PMID 12007609

5. Nicotinate-nucleotide:pyrophosphate phosphoribosyltransferase (carboxylating), EC 2.4.2.19
   2 H+ + PRPP + quinolinate => CO2 + nicotinate ribonucleotide + PPi  (cytosol)
   Genes: QPRT
   Evidence: PMID 17868694

6. nicotinate D-ribonucleotide phosphohydrolase, EC 3.1.3.5
   H2O + nicotinate ribonucleotide => nicotinate D-ribonucleoside + Pi  (cytosol)
   Genes: ACP3 or NT5C1A or NT5C3A or NT5C or NT5E or NT5C3B or RBAK or NT5C1B
   Evidence: PMID 11690631, 17405878, 6284244, 7999131

7. ATP:beta-D-ribosylnicotinate 5-phosphotransferase, EC 2.7.1.173
   ATP + nicotinate D-ribonucleoside => ADP + H+ + nicotinate ribonucleotide  (cytosol)
   Genes: NMRK2 or NMRK1

8. ATP:nicotinamide-nucleotide adenylyltransferase, EC 2.7.7.1, 2.7.7.18
   ATP + H+ + nicotinate ribonucleotide => deamido-NAD + PPi  (cytosol)
   Genes: NMNAT2 or NMNAT3 or NMNAT1

9. Deamino-NAD+ nucleotidohydrolase, EC 3.6.1.22, 3.6.1.9
   deamido-NAD + H2O => AMP + 2 H+ + nicotinate ribonucleotide  (cytosol)
   Genes: NUDT12 or ENPP3 or ENPP1
   Evidence: PMID 11579996, 11946484

10. Deamido-NAD+:L-glutamine amido-ligase (AMP-forming), EC 6.3.5.1
   ATP + deamido-NAD + glutamine + H2O => AMP + glutamate + H+ + NAD+ + PPi  (cytosol)
   Genes: NADSYN1
   Evidence: PMID 11947665, 12547821, 2107886

11. deamido-NAD+:ammonia ligase (AMP-forming), EC 6.3.5.1
   ATP + deamido-NAD + NH3 => AMP + NAD+ + PPi  (cytosol)
   Genes: NADSYN1

12. Nicotinate D-ribonucleoside:orthophosphate ribosyltransferase, EC 2.4.2.1
   nicotinate D-ribonucleoside + Pi => H+ + nicotinate + ribose-1-phosphate  (cytosol)
   Evidence: PMID 2301, 37803

13. nicotinate phosphoribosyltransferase (nicotinate), EC 6.3.4.21
   H+ + nicotinate + PRPP => nicotinate ribonucleotide + PPi  (cytosol)
   Genes: NAPRT
   Evidence: PMID 17604275

14. purine nucleoside phosphorylase (nicotinamide), EC 2.4.2.1
   H+ + nicotinamide + ribose-1-phosphate <=> nicotinamide ribonucleoside + Pi  (cytosol)
   Genes: PNP

15. ribosylnicotinamide kinase (nicotinamide ribonucleoside), EC 2.7.1.22
   ATP + nicotinamide ribonucleoside => ADP + H+ + nicotinamide D-ribonucleotide  (cytosol)
   Genes: NMRK2 or NMRK1

16. Nicotinamide-Nucleotide Adenylyltransferase, EC 2.7.4.6
   ATP + H+ + nicotinamide D-ribonucleotide => NAD+ + PPi  (cytosol)
   Genes: NMNAT2 or NMNAT3

17. nicotinamide-D-ribonucleotide amidohydrolase, EC 3.5.1.42
   H2O + nicotinamide D-ribonucleotide => H+ + NH3 + nicotinate ribonucleotide  (cytosol)
   Evidence: PMID 7021549

18. 5'-nucleotidase (nicotinamide D-ribonucleotide), EC 3.1.3.5
   H2O + nicotinamide D-ribonucleotide => nicotinamide ribonucleoside + Pi  (cytosol)
   Genes: ACP3 or NT5C1A or NT5C3A or NT5C or NT5E or NT5C3B or NT5C1B

19. nudix hydrolase (H2O), EC 3.6.1.22
   H2O + NAD+ => AMP + 2 H+ + nicotinamide D-ribonucleotide  (cytosol)
   Genes: NUDT12

20. nicotinamide-nucleotide adenylyltransferase (nicotinamide D-ribonucleotide), EC 2.7.7.1
   ATP + H+ + nicotinamide D-ribonucleotide => NAD+ + PPi  (mitochondria)
   Genes: NMNAT2 or NMNAT3 or NMNAT1

21. ATP:NAD+ 2'-phosphotransferase, EC 2.7.1.23
   ATP + NAD+ => ADP + H+ + NADP+  (mitochondria)
   Genes: NADK2
   Evidence: PMID 11594753

22. ATP:NAD+ 2'-phosphotransferase, EC 2.7.1.23
   ATP + NAD+ => ADP + H+ + NADP+  (cytosol)
   Genes: NADK
   Evidence: PMID 11594753

23. NADP+ 2'-phosphohydrolase, EC 3.1.3.2
   H2O + NADP+ => NAD+ + Pi  (cytosol)
   Genes: ACP3 or ACP5 or ACP4 or PXYLP1 or ACP7

24. ATP:nicotinamide-nucleotide adenylyltransferase, EC 2.7.7.1
   ATP + H+ + nicotinate ribonucleotide => deamido-NAD + PPi  (nucleus)
   Genes: NMNAT1

25. deamido-NAD+:ammonia ligase (AMP-forming), EC 6.3.5.1
   ATP + deamido-NAD + NH3 => AMP + NAD+ + PPi  (nucleus)
   Genes: NADSYN1

26. NAD+ glycohydrolase, EC 3.2.2.5
   H2O + NAD+ => ADP-ribose + H+ + nicotinamide  (extracellular)
   Genes: CD38 or BST1

27. NAD+ glycohydrolase, EC 3.2.2.5
   H2O + NAD+ => ADP-ribose + H+ + nicotinamide  (cytosol)
   Genes: CD38 or BST1

28. nicotinamide-D-ribonucleotide:diphosphate phospho-alpha-D-ribosyltransferase, EC 2.4.2.12
   H+ + nicotinamide + PRPP => nicotinamide D-ribonucleotide + PPi  (cytosol)
   Genes: NAMPT
   Evidence: PMID 12555668, 1443581, 14612543, 4344987, 6176238

29. S-Adenosyl-L-methionine:nicotinamide N-methyltransferase, EC 2.1.1.1
   nicotinamide + SAM => 1-methylnicotinamide + SAH  (cytosol)
   Genes: NNMT

30. Aldehyde:oxygen oxidoreductase, EC 1.2.3.1
   1-methylnicotinamide + H2O + O2 => H+ + H2O2 + N1-methyl-4-pyridone-5-carboxamide  (cytosol)
   Genes: AOX1

31. Aldehyde:oxygen oxidoreductase, EC 1.2.3.1
   1-methylnicotinamide + H2O + O2 => H+ + H2O2 + N1-methyl-2-pyridone-5-carboxamide  (cytosol)
   Genes: AOX1

32. NAD+:protein-L-arginine ADP-D-ribosyltransferase, EC 2.4.2.31
   [protein]-L-arginine + NAD+ => [protein]-omega-N-(ADP-D-ribosyl)-L-arginine + H+ + nicotinamide  (cytosol)
   Genes: SIRT6 or ART4 or ART1 or ART3 or ART5

33. NAD+:protein-L-arginine ADP-D-ribosyltransferase, EC 2.4.2.31
   [protein]-L-arginine + H2O + NAD+ => [protein] + H+ + N(omega)-(ADP-D-ribosyl)-L-arginine + nicotinamide  (cytosol)
   Genes: SIRT6 or ART4 or ART1 or ART3 or ART5

34. NADP+:nicotinate ADP-ribosyltransferase, EC 3.2.2.5
   H2O + NADP+ => ADP-ribose-2-phosphate + H+ + nicotinamide  (cytosol)
   Genes: CD38 or BST1

35. NADP+:nicotinate ADP-ribosyltransferase, EC 3.2.2.5
   H2O + NADP+ => ADP-ribose-2-phosphate + H+ + nicotinamide  (extracellular)
   Genes: CD38

36. nicotinamide nucleotide adenylyltransferase (nicotinamide D-ribonucleotide), EC 2.7.7.1
   ATP + H+ + nicotinamide D-ribonucleotide => NAD+ + PPi  (nucleus)
   Genes: NMNAT1

Subsystem: Nicotinate and nicotinamide metabolism